One subsystem of Path2Models BMID000000140332, a genome-scale metabolic model of Rhodopseudomonas palustris (strain BisB5): 20 reactions and 37 genes.
The model assigns no subsystems; reactions are grouped by the KEGG pathway of their KEGG reaction, so a group may be only a fragment of its pathway. Arrows are two-way because the pipeline did not curate directions.

1. D-fructose-1,6-bisphosphate D-glyceraldehyde-3-phosphate-lyase (glycerone-phosphate-forming), EC 4.1.2.13
   D-fructofuranose 1,6-bisphosphate(4-) ⇌ D-glyceraldehyde 3-phosphate + glycerone phosphate  (intracellular)
   Genes: RPD_1053 or RPD_4317 or MetaCyc_GHDC_1881_MONOMER or MetaCyc_GHDC_1075_MONOMER or MetaCyc_GHDC_4387_MONOMER

2. Sedoheptulose-7-phosphate:D-glyceraldehyde-3-phosphate glycolaldehyde transferase, EC 2.2.1.1
   sedoheptulose 7-phosphate(2-) + D-glyceraldehyde 3-phosphate ⇌ D-xylulose 5-phosphate(2-) + D-ribose 5-phosphate  (intracellular)
   Genes: RPD_1052 or RPD_4312 or MetaCyc_GHDC_1074_MONOMER or MetaCyc_GHDC_4382_MONOMER

3. ATP:D-ribose-5-phosphate diphosphotransferase, EC 2.7.6.1
   H(+) + AMP + 5-phosphoribosyl diphosphate ⇌ ATP + D-ribose 5-phosphate  (intracellular)
   Genes: RPD_1442 or RPD_3879 or MetaCyc_GHDC_1465_MONOMER or MetaCyc_GHDC_3941_MONOMER

4. D-ribose-5-phosphate aldose-ketose-isomerase, EC 5.3.1.20, 5.3.1.6
   D-ribulose 5-phosphate(2-) ⇌ D-ribose 5-phosphate  (intracellular)
   Genes: RPD_2055 or MetaCyc_GHDC_2083_MONOMER

5. D-Ribose 1,5-phosphomutase, EC 5.4.2.2, 5.4.2.7
   alpha-D-ribose 1-phosphate(2-) ⇌ D-ribose 5-phosphate  (intracellular)
   Genes: RPD_1464 or RPD_3793

6. D-Ribulose-5-phosphate 3-epimerase, EC 5.1.3.1
   D-xylulose 5-phosphate(2-) ⇌ D-ribulose 5-phosphate(2-)  (intracellular)
   Genes: RPD_1771 or MetaCyc_GHDC_1799_MONOMER

7. 6-phospho-D-gluconate:NADP+ 2-oxidoreductase (decarboxylating), EC 1.1.1.-, 1.1.1.44
   CO(2) + D-ribulose 5-phosphate(2-) + NADPH ⇌ 6-phosphonatooxy-D-gluconate + NADP(+)  (intracellular)
   Genes: RPD_3475 or MetaCyc_GHDC_3535_MONOMER

8. 6-Phospho-D-glucono-1,5-lactone lactonohydrolase, EC 3.1.1.31
   H2O + 6-O-phosphono-D-glucono-1,5-lactone ⇌ H(+) + 6-phosphonatooxy-D-gluconate  (intracellular)
   Genes: RPD_3477 or MetaCyc_GHDC_3537_MONOMER

9. ATP:D-Gluconate 6-phosphotransferase, EC 2.7.1.12
   H(+) + 6-phosphonatooxy-D-gluconate + ADP ⇌ ATP + D-gluconate  (intracellular)
   Genes: RPD_3478 or MetaCyc_GHDC_3538_MONOMER

10. D-Glucono-1,5-lactone lactonohydrolase, EC 3.1.1.17
   H2O + D-glucono-1,5-lactone ⇌ H(+) + D-gluconate  (intracellular)
   Genes: RPD_3465

11. D-glucose-6-phosphate:NADP+ 1-oxidoreductase, EC 1.1.1.49
   H(+) + 6-O-phosphono-D-glucono-1,5-lactone + NADPH ⇌ NADP(+) + beta-D-glucose 6-phosphate(2-)  (intracellular)
   Genes: RPD_3476 or MetaCyc_GHDC_3536_MONOMER

12. alpha-D-Glucose 6-phosphate ketol-isomerase, EC 5.1.3.15, 5.3.1.9
   alpha-D-glucose 6-phosphate(2-) ⇌ beta-D-glucose 6-phosphate(2-)  (intracellular)
   Genes: RPD_3474

13. D-Fructose 6-phosphate:D-glyceraldehyde-3-phosphate glycolaldehyde transferase, EC 2.2.1.1
   D-xylulose 5-phosphate(2-) + D-erythrose 4-phosphate(2-) ⇌ D-glyceraldehyde 3-phosphate + beta-D-fructofuranose 6-phosphate(2-)  (intracellular)
   Genes: RPD_1052 or RPD_4312 or MetaCyc_GHDC_1074_MONOMER or MetaCyc_GHDC_4382_MONOMER

14. sedoheptulose-7-phosphate:D-glyceraldehyde-3-phosphate glyceronetransferase, EC 2.2.1.2
   D-erythrose 4-phosphate(2-) + beta-D-fructofuranose 6-phosphate(2-) ⇌ sedoheptulose 7-phosphate(2-) + D-glyceraldehyde 3-phosphate  (intracellular)
   Genes: RPD_3474 or MetaCyc_GHDC_3534_MONOMER

15. ATP:D-fructose-6-phosphate 1-phosphotransferase, EC 2.7.1.11
   H(+) + D-fructofuranose 1,6-bisphosphate(4-) + ADP ⇌ ATP + beta-D-fructofuranose 6-phosphate(2-)  (intracellular)
   Genes: RPD_0347 or RPD_1050 or RPD_2496

16. D-Fructose-1,6-bisphosphate 1-phosphohydrolase, EC 3.1.3.11
   H2O + D-fructofuranose 1,6-bisphosphate(4-) ⇌ beta-D-fructofuranose 6-phosphate(2-) + phosphate  (intracellular)
   Genes: RPD_1050 or RPD_2496 or RPD_0347 or MetaCyc_GHDC_1072_MONOMER or MetaCyc_GHDC_2533_MONOMER

17. alpha-D-Glucose 6-phosphate ketol-isomerase, EC 5.3.1.9
   beta-D-fructofuranose 6-phosphate(2-) ⇌ alpha-D-glucose 6-phosphate(2-)  (intracellular)
   Genes: RPD_3474

18. ADP:D-fructose-6-phosphate 1-phosphotransferase, EC 2.7.1.146
   H(+) + AMP + D-fructofuranose 1,6-bisphosphate(4-) ⇌ ADP + beta-D-fructofuranose 6-phosphate(2-)  (intracellular)
   Genes: RPD_0347 or RPD_1050 or RPD_2496

19. ATP:ribose-1,5-bisphosphate phosphotransferase, EC 2.7.4.23
   5-phosphoribosyl diphosphate + ADP ⇌ ATP + alpha-D-ribose 1,5-bisphosphate  (intracellular)
   Genes: RPD_3832

20. ATP:(R)-glycerate 2-phosphotransferase, EC 2.7.1.165, 2.7.1.31
   H(+) + 2-phospho-D-glycerate + ADP ⇌ D-glycerate + ATP  (intracellular)
   Genes: MetaCyc_GHDC_1925_MONOMER

Subsystem: Pentose phosphate pathway